FA metabolism in Homo sapiens (part 2 of 2)
Subsystem of S1SBMLmodel (Benjamin-Reyes-S/MitoCore-curation-workflow), a genome-scale metabolic model of Homo sapiens. It holds 100 reactions and 23 genes.

49. r0733 (S)-Hydroxyhexanoyl-CoA + NAD+ --> 3-Oxohexanoyl-CoA + NADH + H+, EC 1.1.1.35, 1.1.1.211
   (S)-Hydroxyhexanoyl-CoA [mitochondrion] + NAD [mitochondrion] + 1.79211e-06 Pseudo-metabolite of protein ENSG00000138796 [sMOMENT] + 6.14588e-05 prot_pool pseudometabolite for unmeasured proteins [autoPACMEN] -> 3-Oxohexanoyl-CoA [mitochondrion] + NADH [mitochondrion] + H [mitochondrion] + arm reaction metabolite for splitting of r0733 forward [sMOMENT]
   Genes: HADH
   Rhea 31143; KEGG R04748; MetaNetX MNXR188200

50. r0733 (S)-Hydroxyhexanoyl-CoA + NAD+ --> 3-Oxohexanoyl-CoA + NADH + H+, EC 1.1.1.35, 1.1.1.211
   3-Oxohexanoyl-CoA [mitochondrion] + NADH [mitochondrion] + H [mitochondrion] + 1.79211e-06 Pseudo-metabolite of protein ENSG00000138796 [sMOMENT] + 6.14588e-05 prot_pool pseudometabolite for unmeasured proteins [autoPACMEN] -> (S)-Hydroxyhexanoyl-CoA [mitochondrion] + NAD [mitochondrion] + arm reaction metabolite for splitting of r0733 [sMOMENT]
   Genes: HADH
   Rhea 31143; KEGG R04748; MetaNetX MNXR188200

51. r0733 (S)-Hydroxyhexanoyl-CoA + NAD+ --> 3-Oxohexanoyl-CoA + NADH + H+, EC 1.1.1.35, 1.1.1.211
   (S)-Hydroxyhexanoyl-CoA [mitochondrion] + NAD [mitochondrion] + 1.79211e-06 Pseudo-metabolite of protein ENSG00000060971 [sMOMENT] + 1.79211e-06 Pseudo-metabolite of protein ENSG00000113790 [sMOMENT] + 1.79211e-06 Pseudo-metabolite of protein ENSG00000133835 [sMOMENT] + 0.000364647 prot_pool pseudometabolite for unmeasured proteins [autoPACMEN] -> 3-Oxohexanoyl-CoA [mitochondrion] + NADH [mitochondrion] + H [mitochondrion] + arm reaction metabolite for splitting of r0733 forward [sMOMENT]
   Genes: ACAA1 and EHHADH and HSD17B4
   Rhea 31143; KEGG R04748; MetaNetX MNXR188200

52. r0733 (S)-Hydroxyhexanoyl-CoA + NAD+ --> 3-Oxohexanoyl-CoA + NADH + H+, EC 1.1.1.35, 1.1.1.211
   3-Oxohexanoyl-CoA [mitochondrion] + NADH [mitochondrion] + H [mitochondrion] + 1.79211e-06 Pseudo-metabolite of protein ENSG00000060971 [sMOMENT] + 1.79211e-06 Pseudo-metabolite of protein ENSG00000113790 [sMOMENT] + 1.79211e-06 Pseudo-metabolite of protein ENSG00000133835 [sMOMENT] + 0.000364647 prot_pool pseudometabolite for unmeasured proteins [autoPACMEN] -> (S)-Hydroxyhexanoyl-CoA [mitochondrion] + NAD [mitochondrion] + arm reaction metabolite for splitting of r0733 [sMOMENT]
   Genes: ACAA1 and EHHADH and HSD17B4
   Rhea 31143; KEGG R04748; MetaNetX MNXR188200

53. r0287 CoA + 3-Oxohexanoyl-CoA --> Acetyl-CoA + Butanoyl-CoA, EC 2.3.1.16, 2.3.1.9
   CoA [mitochondrion] + 3-Oxohexanoyl-CoA [mitochondrion] + 3.85802e-05 Pseudo-metabolite of protein ENSG00000167315 [sMOMENT] + 0.00161744 prot_pool pseudometabolite for unmeasured proteins [autoPACMEN] -> Acetyl-CoA [mitochondrion] + Butanoyl-CoA [mitochondrion] + arm reaction metabolite for splitting of r0287 forward [sMOMENT]
   Genes: ACAA2
   Rhea 31111; KEGG R01177; MetaNetX MNXR152737

54. r0732 CoA + 3-Oxooctanoyl-CoA  --> Hexanoyl-CoA + Acetyl-CoA, EC 2.3.1.16, 2.3.1.9
   Hexanoyl-CoA [mitochondrion] + Acetyl-CoA [mitochondrion] + 3.85802e-05 Pseudo-metabolite of protein ENSG00000060971 [sMOMENT] + 0.00995231 prot_pool pseudometabolite for unmeasured proteins [autoPACMEN] -> CoA [mitochondrion] + 3-Oxooctanoyl-CoA [mitochondrion] + arm reaction metabolite for splitting of r0732 [sMOMENT]
   Genes: ACAA1 and MYO5B
   Rhea 31205, 31203; KEGG R04747; MetaNetX MNXR190498

55. r0732 CoA + 3-Oxooctanoyl-CoA  --> Hexanoyl-CoA + Acetyl-CoA, EC 2.3.1.16, 2.3.1.9
   CoA [mitochondrion] + 3-Oxooctanoyl-CoA [mitochondrion] + 3.85802e-05 Pseudo-metabolite of protein ENSG00000060971 [sMOMENT] + 0.00995231 prot_pool pseudometabolite for unmeasured proteins [autoPACMEN] -> Hexanoyl-CoA [mitochondrion] + Acetyl-CoA [mitochondrion] + arm reaction metabolite for splitting of r0732 forward [sMOMENT]
   Genes: ACAA1 and MYO5B
   Rhea 31205, 31203; KEGG R04747; MetaNetX MNXR190498

56. r1450 Hexanoyl-CoA + Q --> trans-Hex-2-enoyl-CoA + QH2, EC 1.3.8.7, 1.5.5.1
   Hexanoyl-CoA [mitochondrion] + Ubiquinone [mitochondrion] + 1.09361e-05 Pseudo-metabolite of protein ENSG00000087008 [sMOMENT] + 0.000848961 prot_pool pseudometabolite for unmeasured proteins [autoPACMEN] -> trans-Hex-2-enoyl-CoA [mitochondrion] + Ubiquinol [mitochondrion] + arm reaction metabolite for splitting of r1450 [sMOMENT]
   Genes: ACOX3
   Rhea 31207; KEGG R04751; MetaNetX MNXR163364

57. r1450 Hexanoyl-CoA + Q --> trans-Hex-2-enoyl-CoA + QH2, EC 1.3.8.7, 1.5.5.1
   Hexanoyl-CoA [mitochondrion] + Ubiquinone [mitochondrion] + 1.09361e-05 Pseudo-metabolite of protein ENSG00000161533 [sMOMENT] + 0.000813911 prot_pool pseudometabolite for unmeasured proteins [autoPACMEN] -> trans-Hex-2-enoyl-CoA [mitochondrion] + Ubiquinol [mitochondrion] + arm reaction metabolite for splitting of r1450 [sMOMENT]
   Genes: ACOX1
   Rhea 31207; KEGG R04751; MetaNetX MNXR163364

58. r1450 Hexanoyl-CoA + Q --> trans-Hex-2-enoyl-CoA + QH2, EC 1.3.8.7, 1.5.5.1
   Hexanoyl-CoA [mitochondrion] + Ubiquinone [mitochondrion] + 1.09361e-05 Pseudo-metabolite of protein ENSG00000196177 [sMOMENT] + 0.000519302 prot_pool pseudometabolite for unmeasured proteins [autoPACMEN] -> trans-Hex-2-enoyl-CoA [mitochondrion] + Ubiquinol [mitochondrion] + arm reaction metabolite for splitting of r1450 [sMOMENT]
   Genes: ACADSB
   Rhea 31207; KEGG R04751; MetaNetX MNXR163364

59. r0287 CoA + 3-Oxohexanoyl-CoA --> Acetyl-CoA + Butanoyl-CoA, EC 2.3.1.16, 2.3.1.9
   Acetyl-CoA [mitochondrion] + Butanoyl-CoA [mitochondrion] + 3.85802e-05 Pseudo-metabolite of protein ENSG00000167315 [sMOMENT] + 0.00161744 prot_pool pseudometabolite for unmeasured proteins [autoPACMEN] -> CoA [mitochondrion] + 3-Oxohexanoyl-CoA [mitochondrion] + arm reaction metabolite for splitting of r0287 [sMOMENT]
   Genes: ACAA2
   Rhea 31111; KEGG R01177; MetaNetX MNXR152737

60. r0287 CoA + 3-Oxohexanoyl-CoA --> Acetyl-CoA + Butanoyl-CoA, EC 2.3.1.16, 2.3.1.9
   CoA [mitochondrion] + 3-Oxohexanoyl-CoA [mitochondrion] + 3.85802e-05 Pseudo-metabolite of protein ENSG00000060971 [sMOMENT] + 0.00995231 prot_pool pseudometabolite for unmeasured proteins [autoPACMEN] -> Acetyl-CoA [mitochondrion] + Butanoyl-CoA [mitochondrion] + arm reaction metabolite for splitting of r0287 forward [sMOMENT]
   Genes: ACAA1 and MYO5B
   Rhea 31111; KEGG R01177; MetaNetX MNXR152737

61. r0287 CoA + 3-Oxohexanoyl-CoA --> Acetyl-CoA + Butanoyl-CoA, EC 2.3.1.16, 2.3.1.9
   Acetyl-CoA [mitochondrion] + Butanoyl-CoA [mitochondrion] + 3.85802e-05 Pseudo-metabolite of protein ENSG00000060971 [sMOMENT] + 0.00995231 prot_pool pseudometabolite for unmeasured proteins [autoPACMEN] -> CoA [mitochondrion] + 3-Oxohexanoyl-CoA [mitochondrion] + arm reaction metabolite for splitting of r0287 [sMOMENT]
   Genes: ACAA1 and MYO5B
   Rhea 31111; KEGG R01177; MetaNetX MNXR152737

62. r1446 Butanoyl-CoA + Q --> QH2 + Crotonoyl-CoA, EC 1.3.8.1, 1.5.5.1
   Butanoyl-CoA [mitochondrion] + Ubiquinone [mitochondrion] + 0.000894465 prot_pool pseudometabolite for unmeasured proteins [autoPACMEN] -> Crotonoyl-CoA [mitochondrion] + Ubiquinol [mitochondrion] + arm reaction metabolite for splitting of r1446 [sMOMENT]
   Genes: ACAD11
   Rhea 24004; KEGG R01175; MetaNetX MNXR163360

63. ECOAH1m (S)-3-Hydroxybutanoyl-CoA --> Crotonoyl-CoA + H2O, EC 4.2.1.17, 4.2.1.116, 4.2.1.150, 4.2.1.55
   H2O [mitochondrion] + Crotonoyl-CoA [mitochondrion] + 2.89352e-06 Pseudo-metabolite of protein ENSG00000127884 [sMOMENT] + 9.08189e-05 prot_pool pseudometabolite for unmeasured proteins [autoPACMEN] -> (S)-3-Hydroxybutanoyl-CoA [mitochondrion]
   Genes: ECHS1
   Rhea 26558; KEGG R03026; MetaNetX MNXR192124

64. ECOAH1m (S)-3-Hydroxybutanoyl-CoA --> Crotonoyl-CoA + H2O, EC 4.2.1.17, 4.2.1.116, 4.2.1.150, 4.2.1.55
   (S)-3-Hydroxybutanoyl-CoA [mitochondrion] + 2.89352e-06 Pseudo-metabolite of protein ENSG00000127884 [sMOMENT] + 9.08189e-05 prot_pool pseudometabolite for unmeasured proteins [autoPACMEN] -> H2O [mitochondrion] + Crotonoyl-CoA [mitochondrion]
   Genes: ECHS1
   Rhea 26558; KEGG R03026; MetaNetX MNXR192124

65. HACD1m Acetoacetyl-CoA + NADH + H+ --> (S)-3-Hydroxybutanoyl-CoA + NAD+, EC 1.1.1.35, 1.1.1.178, 1.1.1.211
   NAD [mitochondrion] + (S)-3-Hydroxybutanoyl-CoA [mitochondrion] + 1.79211e-06 Pseudo-metabolite of protein ENSG00000138796 [sMOMENT] + 6.14588e-05 prot_pool pseudometabolite for unmeasured proteins [autoPACMEN] -> H [mitochondrion] + NADH [mitochondrion] + Acetoacetyl-CoA [mitochondrion] + arm reaction metabolite for splitting of HACD1m [sMOMENT]
   Genes: HADH
   Rhea 30799; KEGG R01975; MetaNetX MNXR189650

66. HACD1m Acetoacetyl-CoA + NADH + H+ --> (S)-3-Hydroxybutanoyl-CoA + NAD+, EC 1.1.1.35, 1.1.1.178, 1.1.1.211
   H [mitochondrion] + NADH [mitochondrion] + Acetoacetyl-CoA [mitochondrion] + 1.79211e-06 Pseudo-metabolite of protein ENSG00000138796 [sMOMENT] + 6.14588e-05 prot_pool pseudometabolite for unmeasured proteins [autoPACMEN] -> NAD [mitochondrion] + (S)-3-Hydroxybutanoyl-CoA [mitochondrion] + arm reaction metabolite for splitting of HACD1m forward [sMOMENT]
   Genes: HADH
   Rhea 30799; KEGG R01975; MetaNetX MNXR189650

67. HACD1m Acetoacetyl-CoA + NADH + H+ --> (S)-3-Hydroxybutanoyl-CoA + NAD+, EC 1.1.1.35, 1.1.1.178, 1.1.1.211
   NAD [mitochondrion] + (S)-3-Hydroxybutanoyl-CoA [mitochondrion] + 1.79211e-06 Pseudo-metabolite of protein ENSG00000072506 [sMOMENT] + 1.79211e-06 Pseudo-metabolite of protein ENSG00000084754 [sMOMENT] + 1.79211e-06 Pseudo-metabolite of protein ENSG00000138796 [sMOMENT] + 0.000258453 prot_pool pseudometabolite for unmeasured proteins [autoPACMEN] -> H [mitochondrion] + NADH [mitochondrion] + Acetoacetyl-CoA [mitochondrion] + arm reaction metabolite for splitting of HACD1m [sMOMENT]
   Genes: HSD17B10 and HADHA and HADH
   Rhea 30799; KEGG R01975; MetaNetX MNXR189650

68. HACD1m Acetoacetyl-CoA + NADH + H+ --> (S)-3-Hydroxybutanoyl-CoA + NAD+, EC 1.1.1.35, 1.1.1.178, 1.1.1.211
   H [mitochondrion] + NADH [mitochondrion] + Acetoacetyl-CoA [mitochondrion] + 1.79211e-06 Pseudo-metabolite of protein ENSG00000072506 [sMOMENT] + 1.79211e-06 Pseudo-metabolite of protein ENSG00000084754 [sMOMENT] + 1.79211e-06 Pseudo-metabolite of protein ENSG00000138796 [sMOMENT] + 0.000258453 prot_pool pseudometabolite for unmeasured proteins [autoPACMEN] -> NAD [mitochondrion] + (S)-3-Hydroxybutanoyl-CoA [mitochondrion] + arm reaction metabolite for splitting of HACD1m forward [sMOMENT]
   Genes: HSD17B10 and HADHA and HADH
   Rhea 30799; KEGG R01975; MetaNetX MNXR189650

69. r1446 Butanoyl-CoA + Q --> QH2 + Crotonoyl-CoA, EC 1.3.8.1, 1.5.5.1
   Butanoyl-CoA [mitochondrion] + Ubiquinone [mitochondrion] + 1.02501e-05 Pseudo-metabolite of protein ENSG00000122971 [sMOMENT] + 1.02501e-05 Pseudo-metabolite of protein ENSG00000171503 [sMOMENT] + 0.00115613 prot_pool pseudometabolite for unmeasured proteins [autoPACMEN] -> Crotonoyl-CoA [mitochondrion] + Ubiquinol [mitochondrion] + arm reaction metabolite for splitting of r1446 [sMOMENT]
   Genes: ACADS and ETFDH
   Rhea 24004; KEGG R01175; MetaNetX MNXR163360

70. r1446 Butanoyl-CoA + Q --> QH2 + Crotonoyl-CoA, EC 1.3.8.1, 1.5.5.1
   Butanoyl-CoA [mitochondrion] + Ubiquinone [mitochondrion] + 1.02501e-05 Pseudo-metabolite of protein ENSG00000117054 [sMOMENT] + 0.000477532 prot_pool pseudometabolite for unmeasured proteins [autoPACMEN] -> Crotonoyl-CoA [mitochondrion] + Ubiquinol [mitochondrion] + arm reaction metabolite for splitting of r1446 [sMOMENT]
   Genes: ACADM
   Rhea 24004; KEGG R01175; MetaNetX MNXR163360

71. r1446 Butanoyl-CoA + Q --> QH2 + Crotonoyl-CoA, EC 1.3.8.1, 1.5.5.1
   Butanoyl-CoA [mitochondrion] + Ubiquinone [mitochondrion] + 1.02501e-05 Pseudo-metabolite of protein ENSG00000122971 [sMOMENT] + 0.000454049 prot_pool pseudometabolite for unmeasured proteins [autoPACMEN] -> Crotonoyl-CoA [mitochondrion] + Ubiquinol [mitochondrion] + arm reaction metabolite for splitting of r1446 [sMOMENT]
   Genes: ACADS
   Rhea 24004; KEGG R01175; MetaNetX MNXR163360

72. r1446 Butanoyl-CoA + Q --> QH2 + Crotonoyl-CoA, EC 1.3.8.1, 1.5.5.1
   Butanoyl-CoA [mitochondrion] + Ubiquinone [mitochondrion] + 1.02501e-05 Pseudo-metabolite of protein ENSG00000151498 [sMOMENT] + 0.000461972 prot_pool pseudometabolite for unmeasured proteins [autoPACMEN] -> Crotonoyl-CoA [mitochondrion] + Ubiquinol [mitochondrion] + arm reaction metabolite for splitting of r1446 [sMOMENT]
   Genes: ACAD8
   Rhea 24004; KEGG R01175; MetaNetX MNXR163360

73. r1446 Butanoyl-CoA + Q --> QH2 + Crotonoyl-CoA, EC 1.3.8.1, 1.5.5.1
   Butanoyl-CoA [mitochondrion] + Ubiquinone [mitochondrion] + 1.02501e-05 Pseudo-metabolite of protein ENSG00000177646 [sMOMENT] + 0.000704797 prot_pool pseudometabolite for unmeasured proteins [autoPACMEN] -> Crotonoyl-CoA [mitochondrion] + Ubiquinol [mitochondrion] + arm reaction metabolite for splitting of r1446 [sMOMENT]
   Genes: ACAD9
   Rhea 24004; KEGG R01175; MetaNetX MNXR163360

74. r1446 Butanoyl-CoA + Q --> QH2 + Crotonoyl-CoA, EC 1.3.8.1, 1.5.5.1
   Butanoyl-CoA [mitochondrion] + Ubiquinone [mitochondrion] + 1.02501e-05 Pseudo-metabolite of protein ENSG00000196177 [sMOMENT] + 0.000486726 prot_pool pseudometabolite for unmeasured proteins [autoPACMEN] -> Crotonoyl-CoA [mitochondrion] + Ubiquinol [mitochondrion] + arm reaction metabolite for splitting of r1446 [sMOMENT]
   Genes: ACADSB
   Rhea 24004; KEGG R01175; MetaNetX MNXR163360

75. r1448 Octanoyl-CoA + Q --> trans-Oct-2-enoyl-CoA + QH2, EC 1.3.8.7, 1.5.5.1
   Octanoyl-CoA [mitochondrion] + Ubiquinone [mitochondrion] + 1.09361e-05 Pseudo-metabolite of protein ENSG00000117054 [sMOMENT] + 1.09361e-05 Pseudo-metabolite of protein ENSG00000171503 [sMOMENT] + 0.00125856 prot_pool pseudometabolite for unmeasured proteins [autoPACMEN] -> trans-Oct-2-enoyl-CoA [mitochondrion] + Ubiquinol [mitochondrion] + arm reaction metabolite for splitting of r1448 [sMOMENT]
   Genes: ACADM and ETFDH
   Rhea 30943; KEGG R03777; MetaNetX MNXR163362

76. r1448 Octanoyl-CoA + Q --> trans-Oct-2-enoyl-CoA + QH2, EC 1.3.8.7, 1.5.5.1
   Octanoyl-CoA [mitochondrion] + Ubiquinone [mitochondrion] + 1.09361e-05 Pseudo-metabolite of protein ENSG00000087008 [sMOMENT] + 0.000848961 prot_pool pseudometabolite for unmeasured proteins [autoPACMEN] -> trans-Oct-2-enoyl-CoA [mitochondrion] + Ubiquinol [mitochondrion] + arm reaction metabolite for splitting of r1448 [sMOMENT]
   Genes: ACOX3
   Rhea 30943; KEGG R03777; MetaNetX MNXR163362

77. r1448 Octanoyl-CoA + Q --> trans-Oct-2-enoyl-CoA + QH2, EC 1.3.8.7, 1.5.5.1
   Octanoyl-CoA [mitochondrion] + Ubiquinone [mitochondrion] + 1.09361e-05 Pseudo-metabolite of protein ENSG00000161533 [sMOMENT] + 0.000813911 prot_pool pseudometabolite for unmeasured proteins [autoPACMEN] -> trans-Oct-2-enoyl-CoA [mitochondrion] + Ubiquinol [mitochondrion] + arm reaction metabolite for splitting of r1448 [sMOMENT]
   Genes: ACOX1
   Rhea 30943; KEGG R03777; MetaNetX MNXR163362

78. r1448 Octanoyl-CoA + Q --> trans-Oct-2-enoyl-CoA + QH2, EC 1.3.8.7, 1.5.5.1
   Octanoyl-CoA [mitochondrion] + Ubiquinone [mitochondrion] + 1.09361e-05 Pseudo-metabolite of protein ENSG00000117054 [sMOMENT] + 0.000509493 prot_pool pseudometabolite for unmeasured proteins [autoPACMEN] -> trans-Oct-2-enoyl-CoA [mitochondrion] + Ubiquinol [mitochondrion] + arm reaction metabolite for splitting of r1448 [sMOMENT]
   Genes: ACADM
   Rhea 30943; KEGG R03777; MetaNetX MNXR163362

79. r1448 Octanoyl-CoA + Q --> trans-Oct-2-enoyl-CoA + QH2, EC 1.3.8.7, 1.5.5.1
   Octanoyl-CoA [mitochondrion] + Ubiquinone [mitochondrion] + 1.09361e-05 Pseudo-metabolite of protein ENSG00000177646 [sMOMENT] + 0.000751969 prot_pool pseudometabolite for unmeasured proteins [autoPACMEN] -> trans-Oct-2-enoyl-CoA [mitochondrion] + Ubiquinol [mitochondrion] + arm reaction metabolite for splitting of r1448 [sMOMENT]
   Genes: ACAD9
   Rhea 30943; KEGG R03777; MetaNetX MNXR163362

80. r1451 Decanoyl-CoA + Q -->trans-Dec-2-enoyl-CoA + QH2, EC 1.3.8.7, 1.5.5.1
   Decanoyl-CoA [mitochondrion] + Ubiquinone [mitochondrion] + 1.09361e-05 Pseudo-metabolite of protein ENSG00000117054 [sMOMENT] + 1.09361e-05 Pseudo-metabolite of protein ENSG00000171503 [sMOMENT] + 0.00125856 prot_pool pseudometabolite for unmeasured proteins [autoPACMEN] -> Ubiquinol [mitochondrion] + trans-Dec-2-enoyl-CoA [mitochondrion] + arm reaction metabolite for splitting of r1451 [sMOMENT]
   Genes: ACADM and ETFDH
   Rhea 28354; KEGG R04754; MetaNetX MNXR163365

81. r1451 Decanoyl-CoA + Q -->trans-Dec-2-enoyl-CoA + QH2, EC 1.3.8.7, 1.5.5.1
   Decanoyl-CoA [mitochondrion] + Ubiquinone [mitochondrion] + 1.09361e-05 Pseudo-metabolite of protein ENSG00000087008 [sMOMENT] + 0.000848961 prot_pool pseudometabolite for unmeasured proteins [autoPACMEN] -> Ubiquinol [mitochondrion] + trans-Dec-2-enoyl-CoA [mitochondrion] + arm reaction metabolite for splitting of r1451 [sMOMENT]
   Genes: ACOX3
   Rhea 28354; KEGG R04754; MetaNetX MNXR163365

82. r1451 Decanoyl-CoA + Q -->trans-Dec-2-enoyl-CoA + QH2, EC 1.3.8.7, 1.5.5.1
   Decanoyl-CoA [mitochondrion] + Ubiquinone [mitochondrion] + 1.09361e-05 Pseudo-metabolite of protein ENSG00000161533 [sMOMENT] + 0.000813911 prot_pool pseudometabolite for unmeasured proteins [autoPACMEN] -> Ubiquinol [mitochondrion] + trans-Dec-2-enoyl-CoA [mitochondrion] + arm reaction metabolite for splitting of r1451 [sMOMENT]
   Genes: ACOX1
   Rhea 28354; KEGG R04754; MetaNetX MNXR163365

83. r1451 Decanoyl-CoA + Q -->trans-Dec-2-enoyl-CoA + QH2, EC 1.3.8.7, 1.5.5.1
   Decanoyl-CoA [mitochondrion] + Ubiquinone [mitochondrion] + 1.09361e-05 Pseudo-metabolite of protein ENSG00000117054 [sMOMENT] + 0.000509493 prot_pool pseudometabolite for unmeasured proteins [autoPACMEN] -> Ubiquinol [mitochondrion] + trans-Dec-2-enoyl-CoA [mitochondrion] + arm reaction metabolite for splitting of r1451 [sMOMENT]
   Genes: ACADM
   Rhea 28354; KEGG R04754; MetaNetX MNXR163365

84. r1451 Decanoyl-CoA + Q -->trans-Dec-2-enoyl-CoA + QH2, EC 1.3.8.7, 1.5.5.1
   Decanoyl-CoA [mitochondrion] + Ubiquinone [mitochondrion] + 1.09361e-05 Pseudo-metabolite of protein ENSG00000177646 [sMOMENT] + 0.000751969 prot_pool pseudometabolite for unmeasured proteins [autoPACMEN] -> Ubiquinol [mitochondrion] + trans-Dec-2-enoyl-CoA [mitochondrion] + arm reaction metabolite for splitting of r1451 [sMOMENT]
   Genes: ACAD9
   Rhea 28354; KEGG R04754; MetaNetX MNXR163365

85. r1447 Lauroyl-CoA + Q --> 2-trans-Dodecenoyl-CoA + QH2, EC 1.3.8.7, 1.5.5.1
   Lauroyl-CoA [mitochondrion] + Ubiquinone [mitochondrion] + 0.000521172 prot_pool pseudometabolite for unmeasured proteins [autoPACMEN] -> Ubiquinol [mitochondrion] + 2-trans-Dodecenoyl-CoA [mitochondrion] + arm reaction metabolite for splitting of r1447 [sMOMENT]
   Genes: ACADL
   Rhea 31039; KEGG R03857; MetaNetX MNXR163361

86. r1447 Lauroyl-CoA + Q --> 2-trans-Dodecenoyl-CoA + QH2, EC 1.3.8.7, 1.5.5.1
   Lauroyl-CoA [mitochondrion] + Ubiquinone [mitochondrion] + 1.09361e-05 Pseudo-metabolite of protein ENSG00000117054 [sMOMENT] + 1.09361e-05 Pseudo-metabolite of protein ENSG00000171503 [sMOMENT] + 0.00125856 prot_pool pseudometabolite for unmeasured proteins [autoPACMEN] -> Ubiquinol [mitochondrion] + 2-trans-Dodecenoyl-CoA [mitochondrion] + arm reaction metabolite for splitting of r1447 [sMOMENT]
   Genes: ACADM and ETFDH
   Rhea 31039; KEGG R03857; MetaNetX MNXR163361

87. r1447 Lauroyl-CoA + Q --> 2-trans-Dodecenoyl-CoA + QH2, EC 1.3.8.7, 1.5.5.1
   Lauroyl-CoA [mitochondrion] + Ubiquinone [mitochondrion] + 1.09361e-05 Pseudo-metabolite of protein ENSG00000072778 [sMOMENT] + 0.000769794 prot_pool pseudometabolite for unmeasured proteins [autoPACMEN] -> Ubiquinol [mitochondrion] + 2-trans-Dodecenoyl-CoA [mitochondrion] + arm reaction metabolite for splitting of r1447 [sMOMENT]
   Genes: ACADVL
   Rhea 31039; KEGG R03857; MetaNetX MNXR163361

88. r1447 Lauroyl-CoA + Q --> 2-trans-Dodecenoyl-CoA + QH2, EC 1.3.8.7, 1.5.5.1
   Lauroyl-CoA [mitochondrion] + Ubiquinone [mitochondrion] + 1.09361e-05 Pseudo-metabolite of protein ENSG00000117054 [sMOMENT] + 0.000509493 prot_pool pseudometabolite for unmeasured proteins [autoPACMEN] -> Ubiquinol [mitochondrion] + 2-trans-Dodecenoyl-CoA [mitochondrion] + arm reaction metabolite for splitting of r1447 [sMOMENT]
   Genes: ACADM
   Rhea 31039; KEGG R03857; MetaNetX MNXR163361

89. r1447 Lauroyl-CoA + Q --> 2-trans-Dodecenoyl-CoA + QH2, EC 1.3.8.7, 1.5.5.1
   Lauroyl-CoA [mitochondrion] + Ubiquinone [mitochondrion] + 1.09361e-05 Pseudo-metabolite of protein ENSG00000177646 [sMOMENT] + 0.000751969 prot_pool pseudometabolite for unmeasured proteins [autoPACMEN] -> Ubiquinol [mitochondrion] + 2-trans-Dodecenoyl-CoA [mitochondrion] + arm reaction metabolite for splitting of r1447 [sMOMENT]
   Genes: ACAD9
   Rhea 31039; KEGG R03857; MetaNetX MNXR163361

90. ACADLC14 MitoCore Tetradecanoyl-CoA + Q --> trans-Tetradec-2-enoyl-CoA + QH2, EC 1.3.8.8, 1.5.5.1
   H2O [mitochondrion] + Ubiquinone [mitochondrion] + Tetradecanoyl-CoA [mitochondrion] + 0.00245144 prot_pool pseudometabolite for unmeasured proteins [autoPACMEN] -> Ubiquinol [mitochondrion] + trans-Tetradec-2-enoyl-CoA [mitochondrion] + arm reaction metabolite for splitting of ACADLC14_MitoCore [sMOMENT]
   Genes: ACADL
   Rhea 28358; KEGG R03990; MetaNetX MNXR157338

91. ACADLC14 MitoCore Tetradecanoyl-CoA + Q --> trans-Tetradec-2-enoyl-CoA + QH2, EC 1.3.8.8, 1.5.5.1
   H2O [mitochondrion] + Ubiquinone [mitochondrion] + Tetradecanoyl-CoA [mitochondrion] + 5.14403e-05 Pseudo-metabolite of protein ENSG00000171503 [sMOMENT] + 0.00597485 prot_pool pseudometabolite for unmeasured proteins [autoPACMEN] -> Ubiquinol [mitochondrion] + trans-Tetradec-2-enoyl-CoA [mitochondrion] + arm reaction metabolite for splitting of ACADLC14_MitoCore [sMOMENT]
   Genes: ACADL and ETFDH
   Rhea 28358; KEGG R03990; MetaNetX MNXR157338

92. ACADLC14 MitoCore Tetradecanoyl-CoA + Q --> trans-Tetradec-2-enoyl-CoA + QH2, EC 1.3.8.8, 1.5.5.1
   H2O [mitochondrion] + Ubiquinone [mitochondrion] + Tetradecanoyl-CoA [mitochondrion] + 5.14403e-05 Pseudo-metabolite of protein ENSG00000072778 [sMOMENT] + 0.00362088 prot_pool pseudometabolite for unmeasured proteins [autoPACMEN] -> Ubiquinol [mitochondrion] + trans-Tetradec-2-enoyl-CoA [mitochondrion] + arm reaction metabolite for splitting of ACADLC14_MitoCore [sMOMENT]
   Genes: ACADVL
   Rhea 28358; KEGG R03990; MetaNetX MNXR157338

93. ACADLC14 MitoCore Tetradecanoyl-CoA + Q --> trans-Tetradec-2-enoyl-CoA + QH2, EC 1.3.8.8, 1.5.5.1
   H2O [mitochondrion] + Ubiquinone [mitochondrion] + Tetradecanoyl-CoA [mitochondrion] + 5.14403e-05 Pseudo-metabolite of protein ENSG00000087008 [sMOMENT] + 0.00399326 prot_pool pseudometabolite for unmeasured proteins [autoPACMEN] -> Ubiquinol [mitochondrion] + trans-Tetradec-2-enoyl-CoA [mitochondrion] + arm reaction metabolite for splitting of ACADLC14_MitoCore [sMOMENT]
   Genes: ACOX3
   Rhea 28358; KEGG R03990; MetaNetX MNXR157338

94. ACADLC14 MitoCore Tetradecanoyl-CoA + Q --> trans-Tetradec-2-enoyl-CoA + QH2, EC 1.3.8.8, 1.5.5.1
   H2O [mitochondrion] + Ubiquinone [mitochondrion] + Tetradecanoyl-CoA [mitochondrion] + 5.14403e-05 Pseudo-metabolite of protein ENSG00000117054 [sMOMENT] + 0.0023965 prot_pool pseudometabolite for unmeasured proteins [autoPACMEN] -> Ubiquinol [mitochondrion] + trans-Tetradec-2-enoyl-CoA [mitochondrion] + arm reaction metabolite for splitting of ACADLC14_MitoCore [sMOMENT]
   Genes: ACADM
   Rhea 28358; KEGG R03990; MetaNetX MNXR157338

95. ACADLC14 MitoCore Tetradecanoyl-CoA + Q --> trans-Tetradec-2-enoyl-CoA + QH2, EC 1.3.8.8, 1.5.5.1
   H2O [mitochondrion] + Ubiquinone [mitochondrion] + Tetradecanoyl-CoA [mitochondrion] + 5.14403e-05 Pseudo-metabolite of protein ENSG00000161533 [sMOMENT] + 0.0038284 prot_pool pseudometabolite for unmeasured proteins [autoPACMEN] -> Ubiquinol [mitochondrion] + trans-Tetradec-2-enoyl-CoA [mitochondrion] + arm reaction metabolite for splitting of ACADLC14_MitoCore [sMOMENT]
   Genes: ACOX1
   Rhea 28358; KEGG R03990; MetaNetX MNXR157338

96. ACADLC14 MitoCore Tetradecanoyl-CoA + Q --> trans-Tetradec-2-enoyl-CoA + QH2, EC 1.3.8.8, 1.5.5.1
   H2O [mitochondrion] + Ubiquinone [mitochondrion] + Tetradecanoyl-CoA [mitochondrion] + 5.14403e-05 Pseudo-metabolite of protein ENSG00000177646 [sMOMENT] + 0.00353704 prot_pool pseudometabolite for unmeasured proteins [autoPACMEN] -> Ubiquinol [mitochondrion] + trans-Tetradec-2-enoyl-CoA [mitochondrion] + arm reaction metabolite for splitting of ACADLC14_MitoCore [sMOMENT]
   Genes: ACAD9
   Rhea 28358; KEGG R03990; MetaNetX MNXR157338

97. ACADLC16 MitoCore Palmitoyl-CoA + Q --> trans-Hexadec-2-enoyl-CoA + QH2, EC 1.3.8.8, 1.5.5.1
   H2O [mitochondrion] + Palmitoyl-CoA [mitochondrion] + Ubiquinone [mitochondrion] + 5.14403e-05 Pseudo-metabolite of protein ENSG00000171503 [sMOMENT] + 0.00597485 prot_pool pseudometabolite for unmeasured proteins [autoPACMEN] -> Ubiquinol [mitochondrion] + (S)-3-Hydroxyhexadecanoyl-CoA [mitochondrion] + arm reaction metabolite for splitting of ACADLC16_MitoCore [sMOMENT]
   Genes: ACADL and ETFDH
   Rhea 30747; KEGG R01279; MetaNetX MNXR157364

98. ACADLC16 MitoCore Palmitoyl-CoA + Q --> trans-Hexadec-2-enoyl-CoA + QH2, EC 1.3.8.8, 1.5.5.1
   H2O [mitochondrion] + Palmitoyl-CoA [mitochondrion] + Ubiquinone [mitochondrion] + 5.14403e-05 Pseudo-metabolite of protein ENSG00000072778 [sMOMENT] + 0.00362088 prot_pool pseudometabolite for unmeasured proteins [autoPACMEN] -> Ubiquinol [mitochondrion] + (S)-3-Hydroxyhexadecanoyl-CoA [mitochondrion] + arm reaction metabolite for splitting of ACADLC16_MitoCore [sMOMENT]
   Genes: ACADVL
   Rhea 30747; KEGG R01279; MetaNetX MNXR157364

99. ACADLC16 MitoCore Palmitoyl-CoA + Q --> trans-Hexadec-2-enoyl-CoA + QH2, EC 1.3.8.8, 1.5.5.1
   H2O [mitochondrion] + Palmitoyl-CoA [mitochondrion] + Ubiquinone [mitochondrion] + 5.14403e-05 Pseudo-metabolite of protein ENSG00000117054 [sMOMENT] + 0.0023965 prot_pool pseudometabolite for unmeasured proteins [autoPACMEN] -> Ubiquinol [mitochondrion] + (S)-3-Hydroxyhexadecanoyl-CoA [mitochondrion] + arm reaction metabolite for splitting of ACADLC16_MitoCore [sMOMENT]
   Genes: ACADM
   Rhea 30747; KEGG R01279; MetaNetX MNXR157364

100. ACADLC16 MitoCore Palmitoyl-CoA + Q --> trans-Hexadec-2-enoyl-CoA + QH2, EC 1.3.8.8, 1.5.5.1
   H2O [mitochondrion] + Palmitoyl-CoA [mitochondrion] + Ubiquinone [mitochondrion] + 5.14403e-05 Pseudo-metabolite of protein ENSG00000177646 [sMOMENT] + 0.00353704 prot_pool pseudometabolite for unmeasured proteins [autoPACMEN] -> Ubiquinol [mitochondrion] + (S)-3-Hydroxyhexadecanoyl-CoA [mitochondrion] + arm reaction metabolite for splitting of ACADLC16_MitoCore [sMOMENT]
   Genes: ACAD9
   Rhea 30747; KEGG R01279; MetaNetX MNXR157364